UDP-N-acetylmuramoyl-pentapeptide biosynthesis I (meso-diaminopimelate containing) in [Clostridium] innocuum
Subsystem of I46 (AGStecher/OMM12-Resource), a genome-scale metabolic model of [Clostridium] innocuum. It holds 10 reactions and 11 genes.

- L-Glutamate <=> D-Glutamate in the cytosol. glutamate racemase (EC 5.1.1.3), encoded by QQR25388_1.
- ATP + D-Glutamate + UDP-N-acetylmuramoyl-L-alanine => Phosphate + H+ + ADP + UDP-N-acetylmuramoyl-L-alanyl-D-glutamate in the cytosol. UDP-N-acetylmuramoyl-L-alanine:D-glutamate ligase(ADP-forming) (EC 6.3.2.9), encoded by QQR25779_1.
- ATP + meso-2,6-Diaminopimelate + UDP-N-acetylmuramoyl-L-alanyl-D-glutamate => Phosphate + H+ + ADP + UDP-N-acetylmuramoyl-L-alanyl-D-gamma-glutamyl-meso-2-6-diaminopimelate in the cytosol. UDP-N-acetylmuramoyl-L-alanyl-D-glutamate:(L)-meso-2,6-diaminoheptanedioate gamma-ligase (ADP-forming) (EC 6.3.2.13), encoded by QQR25777_1 or QQR26160_1.
- ATP + Ala-Ala + UDP-N-acetylmuramoyl-L-alanyl-D-gamma-glutamyl-meso-2-6-diaminopimelate => Phosphate + H+ + ADP + UDP-N-acetylmuramoyl-L-alanyl-D-glutamyl-6-carboxy-L-lysyl-D-alanyl- D-alanine in the cytosol. UDP-N-acetylmuramoyl-L-alanyl-D-glutamyl-meso-2,6-diaminoheptanedioate:D-alanyl-D-alanine ligase(ADP-forming) (EC 6.3.2.10), encoded by QQR28437_1.
- Phosphoenolpyruvate + UDP-N-acetylglucosamine => Phosphate + UDP-N-acetylglucosamine enolpyruvate in the cytosol. Phosphoenolpyruvate:UDP-N-acetyl-D-glucosamine 1-carboxyvinyl-transferase (EC 2.5.1.7), encoded by QQR28221_1.
- H+ + NADH + UDP-N-acetylglucosamine enolpyruvate => NAD + UDP-MurNAc in the cytosol. UDP-N-acetylmuramate:NADP+ oxidoreductase (EC 1.3.1.98, 1.1.1.158), encoded by QQR25928_1 or QQR26008_1.
- ATP + L-Alanine + UDP-MurNAc => Phosphate + H+ + ADP + UDP-N-acetylmuramoyl-L-alanine in the cytosol. UDP-N-acetylmuramate:L-alanine ligase (ADP-forming) (EC 6.3.2.8), encoded by QQR26522_1.
- H+ + NADPH + UDP-N-acetylglucosamine enolpyruvate => NADP + UDP-MurNAc in the cytosol. UDP-N-acetylmuramate:NADP+ oxidoreductase (EC 1.3.1.98, 1.1.1.158), encoded by QQR25928_1 or QQR26008_1.
- ATP + 2 D-Alanine => Phosphate + H+ + ADP + Ala-Ala in the cytosol. D-AlanineD-Alanine ligase (ADP-forming) (EC 6.3.2.4), encoded by QQR25810_1 or QQR27384_1.
- ATP + Ala-Ala + UDP-N-acetylmuramoyl-L-alanyl-D-glutamyl-L-lysine => Phosphate + H+ + ADP + UDP-N-acetylmuramoyl-L-alanyl-D-glutamyl-L-lysyl-D-alanyl-D-alanine in the cytosol. UDP-N-acetylmuramoyl-L-alanyl-D-glutamyl-L-lysine:alanyl-D-alanine ligase (ADP-forming) (EC 6.3.2.10), encoded by QQR28437_1.

Genes: QQR25388_1, QQR28221_1, QQR25810_1, QQR27384_1, QQR25779_1, QQR25777_1, QQR26160_1, QQR25928_1, QQR26008_1, QQR26522_1, QQR28437_1